Path2Models BMID000000142625: Reactions with no subsystem
Organism: Staphylococcus aureus (strain TW20 / 0582)
20 reactions and 36 genes.

- AH2 + fumarate(2-) <-> succinate(2-) + an oxidized electron acceptor in the intracellular. succinate:acceptor oxidoreductase (EC 1.3.99.1), encoded by SATW20_11410 or SATW20_11420 or SATW20_11430. KEGG R00412.
- H(+) + thioredoxin + trioxidosulfanidosulfate(1-) + O-acetyl-L-serine zwitterion <-> thioredoxin disulfide + acetate + L-cysteine zwitterion + HSO(3)(-) in the intracellular. O3-acetyl-L-serine:thiosulfate 2-amino-2-carboxyethyltransferase (reducing, L-cysteine-forming) (EC 2.5.1.47, 2.5.1.49, 4.2.99.8), encoded by SATW20_01280 or SATW20_05280 or SATW20_05810. KEGG R04859.
- citrate <-> acetate + oxaloacetate in the intracellular. citrate oxaloacetate-lyase (forming acetate from the pro-S carboxymethyl group of citrate) (EC 4.1.3.6), encoded by SATW20_16850. KEGG R00362.
- 2 H2O + formaldehyde <-> methanol + hydrogen peroxide in the intracellular. methanol:hydrogen-peroxide oxidoreductase (EC 1.11.1.21, 1.11.1.6, 1.11.1.7), encoded by SATW20_13360. KEGG R00602.
- H2O + cystathionine <-> homocysteine zwitterion + NH4(+) + pyruvate in the intracellular. Cystathionine L-homocysteine-lyase (deaminating) (EC 4.4.1.8), encoded by SATW20_04260. KEGG R01285.
- pyruvate + 2-Hydroxyethyl-ThPP <-> H(+) + 2-acetyllactate + Thiamine diphosphate in the intracellular. 2-Acetolactate pyruvate-lyase (carboxylating) (EC 2.2.1.6), encoded by SATW20_21940 or SATW20_23450. KEGG R03050, R04672.
- CoA + pyruvate + NAD(+) <-> NADH(2-) + CO(2) + acetyl-CoA(4-) in the intracellular. pyruvate:NAD+ 2-oxidoreductase (CoA-acetylating) (EC 1.2.1.-, 1.2.1.51, 1.2.4.1, 1.8.1.4, 2.3.1.12), encoded by SATW20_02260 or SATW20_10880 or SATW20_10890 or SATW20_10900 or SATW20_10910 or SATW20_15150. KEGG R00209.
- acetyl-CoA(4-) + Carboxybiotin-carboxyl-carrier protein <-> malonyl-CoA(5-) + Holo-[carboxylase] in the intracellular. Acetyl-CoA:carbon-dioxide ligase (ADP-forming) (EC 6.4.1.2), encoded by SATW20_15230 or SATW20_15240 or SATW20_16010 or SATW20_16020 or SATW20_16910 or SATW20_16920. KEGG R04386.
- ATP + bicarbonate + Holo-[carboxylase] <-> Carboxybiotin-carboxyl-carrier protein + ADP + phosphate in the intracellular. biotin-carboxyl-carrier-protein:carbon-dioxide ligase (ADP-forming) (EC 6.3.4.14), encoded by SATW20_15230 or SATW20_16010 or SATW20_15240 or SATW20_16020 or SATW20_16910 or SATW20_16920. KEGG R04385.
- H(+) + 3-methyl-2-oxobutanoate + Enzyme N6-(lipoyl)lysine <-> CO(2) + [Dihydrolipoyllysine-residue (2-methylpropanoyl)transferase] S-(2-methylpropanoyl)dihydrolipoyllysine in the intracellular. 3-methyl-2-oxobutanoate:[dihydrolipoyllysine-residue (2-methylpropanoyl)transferase] lipoyllysine 2-oxidoreductase (decarboxylating, acceptor-2-methylpropanoylating) (EC 1.2.4.4), encoded by SATW20_15130 or SATW20_15140. KEGG R01701.
- H(+) + (S)-3-methyl-2-oxovalerate + Enzyme N6-(lipoyl)lysine <-> CO(2) + [Dihydrolipoyllysine-residue (2-methylpropanoyl)transferase] S-(2-methylbutanoyl)dihydrolipoyllysine in the intracellular. (S)-3-Methyl-2-oxopentanoate:[dihydrolipoyllysine-residue (2-methylpropanoyl)transferase] lipoyllysine 2-oxidoreductase (decarboxylating, acceptor-2-methylpropanoylating) (EC 1.2.4.4), encoded by SATW20_15130 or SATW20_15140. KEGG R04225.
- H(+) + 4-methyl-2-oxopentanoate + Enzyme N6-(lipoyl)lysine <-> CO(2) + [Dihydrolipoyllysine-residue (2-methylpropanoyl)transferase] S-(3-methylbutanoyl)dihydrolipoyllysine in the intracellular. 4-methyl-2-oxopentanoate:[dihydrolipoyllysine-residue (2-methylpropanoyl)transferase] lipoyllysine 2-oxidoreductase (decarboxylating, acceptor-2-methylpropanoylating) (EC 1.2.4.4), encoded by SATW20_15130 or SATW20_15140. KEGG R01702.
- CoA + 2-oxoglutarate + NAD(+) <-> NADH(2-) + CO(2) + succinyl-CoA(5-) in the intracellular. 2-Oxoglutarate dehydrogenase complex (EC 1.2.1.52, 1.2.4.2, 1.8.1.4, 2.3.1.61), encoded by SATW20_10910 or SATW20_12830 or SATW20_12840 or SATW20_14130 or SATW20_14140 or SATW20_15150. KEGG R08549.
- 2 H(+) + 2-oxoglutarate + Enzyme N6-(lipoyl)lysine <-> CO(2) + [Dihydrolipoyllysine-residue succinyltransferase] S-succinyldihydrolipoyllysine in the intracellular. 2-oxoglutarate:[dihydrolipoyllysine-residue succinyltransferase]-lipoyllysine 2-oxidoreductase (decarboxylating, acceptor-succinylating) (EC 1.2.4.2), encoded by SATW20_10910 or SATW20_12830 or SATW20_12840 or SATW20_14130 or SATW20_14140 or SATW20_15150. KEGG R01700.
- H(+) + formate <-> CO(2) + H2 in the intracellular. R09094, encoded by SATW20_01870 or SATW20_24400. KEGG R09094.
- NAD(+) + (2R,3S)-3-isopropylmalate(2-) <-> NADH(2-) + CO(2) + 4-methyl-2-oxopentanoate in the intracellular. RXN-13158.c (EC 1.1.1.85), encoded by SATW20_21980. KEGG R10052.
- 3 H(+) + 2 NADH(2-) + L-histidine zwitterion <-> L-histidinol(1+) + H2O + 2 NAD(+) in the intracellular. L-Histidinol:NAD+ oxidoreductase (EC 1.1.1.23), encoded by SATW20_28150. KEGG R01158.
- isocitrate(3-) <-> citrate in the intracellular. citrate hydroxymutase (EC 4.2.1.3), encoded by SATW20_13510. KEGG R01324.
- (2S)-2-isopropylmalate(2-) <-> (2R,3S)-3-isopropylmalate(2-) in the intracellular. 3-isopropylmalate dehydratase (EC 4.2.1.33), encoded by SATW20_21990 or SATW20_22000. KEGG R10170.
- glycine + L-tyrosine zwitterion + L-aspartate(1-) + L-lysinium(1+) + L-threonine zwitterion + L-isoleucine zwitterion + L-leucine zwitterion + L-valine zwitterion + L-argininium(1+) + L-asparagine zwitterion + glutamate(1-) + L-glutamine zwitterion + L-proline + L-histidine zwitterion + L-alanine zwitterion + L-serine + L-cysteine zwitterion + L-methionine zwitterion + L-phenylalanine + L-tryptophan zwitterion + AMP + GMP(3-) + CMP + UMP(2-) + dAMP + dGMP(2-) + dCMP(2-) + dTMP + glycogen + ATP -> ADP + phosphate + biomass in the biomass. BIOMASS_REACTION, no gene assigned.

Genes: SATW20_11410, SATW20_11420, SATW20_11430, SATW20_15230, SATW20_16010, SATW20_15240, SATW20_16020, SATW20_16910, SATW20_16920, SATW20_01280, SATW20_05280, SATW20_05810, SATW20_21940, SATW20_23450, SATW20_13360, SATW20_04260, SATW20_15130, SATW20_15140, SATW20_13510, SATW20_02260, SATW20_10880, SATW20_10890, SATW20_10900, SATW20_10910, SATW20_15150, SATW20_12830, SATW20_12840, SATW20_14130, SATW20_14140, SATW20_16850, SATW20_01870, SATW20_24400, SATW20_21980, SATW20_21990, SATW20_22000, SATW20_28150